Exchange and demand reactions in Porphyromonas gingivalis 381
Subsystem of 1403335.5 (emmamglass/PATHGENN), a genome-scale metabolic model of Porphyromonas gingivalis 381. It holds 54 reactions.

Boundary reactions, extracellular, both ways: L-Phenylalanine; Orotate; Na+; Tetrathionate; L-Valine; Pyridoxol; Phosphate; L-Tryptophan; Cl-; K+; Mn2+; Trithionate; Folate; Citrulline; Mg; L-Methionine; L-Leucine; Adenosine; Oxaloacetate; Riboflavin; L-Proline; L-Histidine; Ca2+; Co2+; L-Alanine; PAN; 3-Oxalomalate; Nitrate; Deoxycytidine; Fe2+; Thiamin; Nicotinamide; L-Tyrosine; BIOT; L-Cysteine; Nitrite; H2O; Sulfite; methymenaquinol 7; H+; Menaquinol 8; Glucose-1-phosphate; L-Arginine; L-Asparagine; L-Aspartate; L-Glutamine; L-Glutamate; Glycine; L-Isoleucine; L-Lysine; L-Serine; L-Threonine; D-Glucose.

Boundary reactions, cytosol, leaves the system: Biomass.